One subsystem of AGORA2 Streptococcus pneumoniae 2070005, a genome-scale metabolic model of Streptococcus pneumoniae 2070005, version 2.01: 3 reactions and 2 genes.

- Dimethylallyl diphosphate + Isopentenyl diphosphate => Geranyl diphosphate + Diphosphate in the cytosol. Dimethylallyltranstransferase (EC 2.5.1.1), encoded by unknown genes and AMCSP11_RS09185 and unknown gene.
- Geranyl diphosphate + Isopentenyl diphosphate => Farnesyl diphosphate + Diphosphate in the cytosol. Geranyltranstransferase (EC 2.5.1.10), encoded by unknown gene and AMCSP11_RS09185 and unknown genes.
- Farnesyl diphosphate + Isopentenyl diphosphate => Diphosphate + trans,trans,cis-Geranylgeranyl diphosphate in the cytosol. Farnesyltranstransferase (Trans, Trans, Cis-Geranylgeranyl Diphosphate-Generating) (EC 2.5.1.-), encoded by AMCSP11_RS04880.

Subsystem: Cholesterol metabolism